One subsystem of AGORA2 Clostridioides difficile ATCC 43255, a genome-scale metabolic model of Clostridioides difficile ATCC 43255, version 2.01: 18 reactions and 23 genes.

reaction | equation | compartment | EC | gene rule | PMID
dCMP deaminase irreversible | dCMP + H2O + H+ → dUMP + Ammonium | cytosol | - | UAB_RS0210590 or KNZ77_RS17500 [WP_003421374.1] or UAB_RS0218690 | -
5-Nucleotidase (dUMP) | dUMP + H2O → Deoxyuridine + phosphate | cytosol | 3.1.3.5, 3.1.3.89 | UAB_RS0213970 | -
dCTP aminohydrolase (dUMP-forming) | dCTP + 2 H2O → dUMP + Ammonium + Diphosphate | cytosol | - | KNZ77_RS11985 [WP_009890647.1] or UAB_RS0213445 | -
NAD dependent dihydoorotic acid dehydrogenase | (S)-dihydroorotate + NAD+ → H+ + NADH + Orotate | cytosol | - | 499175.4.3540_10.peg or 499175.4.3541_11.peg | -
Dihydropyrimidinase (5, 6-Dihydrouracil) | 5,6-dihydrouracil + H2O → N-carbamoyl-beta-alaninate + H+ | cytosol | 3.5.2.2 | UAB_RS0211570 or WP_009903602.1 or UAB_RS0217210 or WP_009902992.1 | -
DUTP Diphosphatase | dUTP + H2O → dUMP + H+ + Diphosphate | cytosol | 3.6.1.-, 3.6.1.23, 3.6.1.9 | (dut [WP_004454700.1] or UAB_RS0213260) or (UAB_RS0207555 or UAB_RS0215965 or WP_021359121.1 or KNZ77_RS14735 [WP_003439797.1]) | -
5-Nucleotidase (dCMP) | dCMP + H2O → Deoxycytidine + phosphate | cytosol | 3.1.3.5, 3.1.3.89 | UAB_RS0213970 | -
Deoxycytidine Deaminase | Deoxycytidine + H2O + H+ → Deoxyuridine + Ammonium | cytosol | 3.5.4.5 | (KNZ77_RS11985 [WP_009890647.1] or UAB_RS0213445) or UAB_RS0204740 | -
5-Nucleotidase (CMP) | CMP + H2O → Cytidine + phosphate | cytosol | 3.1.3.5, 3.1.3.91 | UAB_RS0213970 | -
Cytidine Deaminase | Cytidine + H2O + H+ → Ammonium + Uridine | cytosol | 3.5.4.5 | (KNZ77_RS11985 [WP_009890647.1] or UAB_RS0213445) or UAB_RS0204740 | -
Pyrimidine-Nucleoside Phosphorylase (Uracil) | phosphate + Uridine ⇌ alpha-D-Ribose 1-phosphate + uracil | cytosol | 2.4.2.2, 2.4.2.3 | KNZ77_RS05990 [WP_009896135.1] or UAB_RS0206770 | -
pyrimidine nucleoside phosphorylase cytosine | cytosine + alpha-D-Ribose 1-phosphate ⇌ Cytidine + phosphate | cytosol | 2.4.2.2 | UAB_RS0206770 or KNZ77_RS05990 [WP_009896135.1] | -
5-Nucleotidase (dTMP) | dTMP + H2O → phosphate + Thymidine | cytosol | 3.1.3.35, 3.1.3.5, 3.1.3.89 | UAB_RS0213970 | -
P1,P4-Bis(5-nucleosyl)-tetraphosphate nucleotidohydrolase | H2O + P1,P4-Bis(5-uridyl) tetraphosphate; UppppU ⇌ 2 H+ + UMP + UTP | cytosol | 3.6.1.17 | UAB_RS0213495 | -
5-Nucleotidase (UMP) | H2O + UMP → phosphate + Uridine | cytosol | 3.1.3.5 | UAB_RS0213970 | -
5, 6-Dihydrouracil:NAD+ Oxidoreductase | 5,6-dihydrouracil + NAD+ → H+ + NADH + uracil | cytosol | 1.3.1.1 | KNZ77_RS09095 [WP_003428643.1] | -
5, 6-Dihydrothymine:NAD+ Oxidoreductase | H+ + NADH + Thymine → 5,6-dihydrothymine + NAD+ | cytosol | 1.3.1.1 | KNZ77_RS09095 [WP_003428643.1] | -
Dihydropyrimidinase (Dihydrothymine) | 5,6-dihydrothymine + H2O → 3-Ureidoisobutyrate + H+ | cytosol | 3.5.2.2 | WP_009902992.1 or WP_009903602.1 or UAB_RS0211570 or UAB_RS0217210 | -

Genes: KNZ77_RS11985, UAB_RS0213445, UAB_RS0204740, UAB_RS0210590, KNZ77_RS17500, UAB_RS0218690, 499175.4.3540_10.peg, 499175.4.3541_11.peg, UAB_RS0211570, WP_009903602.1, UAB_RS0217210, WP_009902992.1, dut, UAB_RS0213260, UAB_RS0207555, UAB_RS0215965, WP_021359121.1, KNZ77_RS14735, UAB_RS0213970, UAB_RS0206770, KNZ77_RS05990, UAB_RS0213495, KNZ77_RS09095

Subsystem: Pyrimidine catabolism